Vitamin B12 metabolism in Staphylococcus aureus M1223
Subsystem of AGORA2 Staphylococcus aureus M1223, a genome-scale metabolic model of Staphylococcus aureus M1223, version 2.01. It holds 11 reactions and 3 genes.

- ATP + Cobinamide + H+ ⇌ Adenosyl cobinamide + triphosphate(5-) in the cytosol. Cobinamide adenyltransferase (EC 2.5.1.17), no gene assigned.
- Adenosyl cobinamide + ATP → Adenosyl cobinamide phosphate + ADP + H+ in the cytosol. Adenosyl cobinamide kinase (EC 2.7.1.156), no gene assigned.
- Adenosyl cobinamide phosphate + GTP + H+ → Adenosine-GDP-cobinamide + Diphosphate in the cytosol. Adenosyl cobinamide phosphate guanyltransferase (EC 2.7.1.156), no gene assigned.
- Adenosine-GDP-cobinamide + N1-(alpha-D-ribosyl)-5,6-dimethylbenzimidazole → Adenosylcobalamin + GMP + H+ in the cytosol. Adenosylcobalamin 5-phosphate synthase (EC 3.1.3.73), no gene assigned.
- ATP + Cob(I)alamin + H+ ⇌ Adenosylcobalamin + triphosphate(5-) in the cytosol. cob(I)alamin adenosyltransferase (EC 2.5.1.17), no gene assigned.
- 2 S-Adenosyl-L-methionine + Coproporphyrinogen III → 2 CO2 + 2 5-Deoxyadenosine + 2 L-methionine + Protoporphyrinogen IX in the cytosol. Oxygen Independent coproporphyrinogen-III oxidase (EC 1.3.99.22), no gene assigned.
- N1-(5-Phospho-alpha-D-ribosyl)-5,6-dimethylbenzimidazole + H2O → phosphate + N1-(alpha-D-ribosyl)-5,6-dimethylbenzimidazole in the cytosol. alpha-ribazole 5-phosphate phosphatase (EC 3.1.3.-), no gene assigned.
- S-Adenosyl-L-methionine + Uroporphyrinogen III ⇌ S-Adenosyl-L-homocysteine + H+ + Precorrin 1 in the cytosol. S adenosyl L methionine uroporphyrinogen III C methyltransferase, encoded by WWA_RS05385.
- S-Adenosyl-L-methionine + Precorrin 1 ⇌ S-Adenosyl-L-homocysteine + dihydrosirohydrochlorin in the cytosol. S adenosyl L methionine precorrin 1 C methyltransferase, encoded by WWA_RS05385.
- dihydrosirohydrochlorin + NAD+ → H+ + NADH + sirohydrochlorin in the cytosol. sirohydrochlorin dehydrogenase (NAD) (EC 1.3.1.76, 2.1.1.107), encoded by 1169268.3.235_2.peg or 1169268.3.452_1.peg.
- Fe2+ + sirohydrochlorin → 3 H+ + Siroheme in the cytosol. sirohydrochlorin ferrochelatase (EC 2.1.1.107, 1.3.1.76, 4.99.1.4), no gene assigned.

Genes: WWA_RS05385, 1169268.3.235_2.peg, 1169268.3.452_1.peg